One subsystem of filtered-Reactions.tbl (DriesClose/Validation-PaRMMoSaHN), a genome-scale metabolic model of an organism or community that the file does not name: 26 reactions and 13 genes.

- D-Glucose + ATP → H+ + ADP + D-glucose-6-phosphate in the cytosol. ATP:D-glucose 6-phosphotransferase (EC 2.7.1.1, 2.7.1.2), encoded by OCPOBL_00040. KEGG R00299; MetaNetX MNXR100612.
- D-glucose-6-phosphate ⇌ D-fructose-6-phosphate in the cytosol. D-glucose-6-phosphate aldose-ketose-isomerase (EC 5.3.1.9), encoded by OCPOBL_16605 or OCPOBL_20340. KEGG R00771; MetaNetX MNXR106678.
- beta-D-Glucose 6-phosphate ⇌ D-fructose-6-phosphate in the cytosol. beta-D-Glucose 6-phosphate ketol-isomerase (EC 5.3.1.9), encoded by OCPOBL_16605 or OCPOBL_20340.
- D-glucose-6-phosphate ⇌ beta-D-Glucose 6-phosphate in the cytosol. alpha-D-Glucose 6-phosphate ketol-isomerase (EC 5.3.1.9), encoded by OCPOBL_16605 or OCPOBL_20340.
- ATP + Acetate ⇌ ADP + Acetylphosphate in the cytosol. ATP:acetate phosphotransferase (EC 2.7.2.1), encoded by OCPOBL_05090. KEGG R00315; MetaNetX MNXR95269.
- 2-Phospho-D-glycerate ⇌ H2O + Phosphoenolpyruvate in the cytosol. 2-phospho-D-glycerate hydro-lyase (phosphoenolpyruvate-forming) (EC 4.2.1.11), encoded by OCPOBL_03835. KEGG R00658; MetaNetX MNXR97932.
- H+ + ADP + Phosphoenolpyruvate → Pyruvate + ATP in the cytosol. ATP:pyruvate 2-O-phosphotransferase (EC 2.7.1.40), encoded by OCPOBL_28815. KEGG R00200; MetaNetX MNXR103371.
- NAD + L-Lactate ⇌ Pyruvate + H+ + NADH in the cytosol. (S)-Lactate:NAD+ oxidoreductase (EC 1.1.1.27), encoded by OCPOBL_23120 or OCPOBL_24750. KEGG R00703; MetaNetX MNXR101040.
- H+ + Phosphoenolpyruvate + GDP → Pyruvate + GTP in the cytosol. GTP:pyruvate 2-O-phosphotransferase (EC 2.7.1.40), encoded by OCPOBL_28815. KEGG R00430; MetaNetX MNXR100460.
- H+ + Phosphoenolpyruvate + CDP → Pyruvate + CTP in the cytosol. CTP:pyruvate 2-O-phosphotransferase (EC 2.7.1.40), encoded by OCPOBL_28815. KEGG R00572; MetaNetX MNXR103373.
- H+ + UDP + Phosphoenolpyruvate → Pyruvate + UTP in the cytosol. UTP:pyruvate 2-O-phosphotransferase (EC 2.7.1.40), encoded by OCPOBL_28815. KEGG R00659; MetaNetX MNXR103372.
- H+ + Phosphoenolpyruvate + IDP → Pyruvate + ITP in the cytosol. ITP:pyruvate 2-O-phosphotransferase (EC 2.7.1.40), encoded by OCPOBL_28815. KEGG R00724; MetaNetX MNXR103374.
- H+ + Phosphoenolpyruvate + dADP → Pyruvate + dATP in the cytosol. dATP:pyruvate 2-O-phosphotransferase (EC 2.7.1.40), encoded by OCPOBL_28815. KEGG R01138; MetaNetX MNXR97145.
- H+ + Phosphoenolpyruvate + dGDP → Pyruvate + dGTP in the cytosol. dGTP:pyruvate 2-O-phosphotransferase (EC 2.7.1.40), encoded by OCPOBL_28815. KEGG R01858; MetaNetX MNXR95613.
- H+ + Phosphoenolpyruvate + NDP → Pyruvate + NTP in the cytosol. NTP:pyruvate O2-phosphotransferase (EC 2.7.1.40), encoded by OCPOBL_28815. KEGG R02320; MetaNetX MNXR107441.
- Phosphate + NAD + Glyceraldehyde3-phosphate ⇌ H+ + NADH + 1,3-Bisphospho-D-glycerate in the cytosol. D-Glyceraldehyde-3-phosphate:NAD+ oxidoreductase(phosphorylating) (EC 1.2.1.12), encoded by OCPOBL_03755. KEGG R01061; MetaNetX MNXR100040.
- ATP + 3-Phosphoglycerate ⇌ ADP + 1,3-Bisphospho-D-glycerate in the cytosol. ATP:3-phospho-D-glycerate 1-phosphotransferase (EC 2.7.2.3), encoded by OCPOBL_03760. KEGG R01512; MetaNetX MNXR102538.
- H2O + DPG → 2 H+ + Phosphate + 3-Phosphoglycerate in the cytosol. 2,3-bisphospho-D-glycerate 2-phosphohydrolase (EC 5.4.2.11, 3.1.3.13), encoded by OCPOBL_15555.
- 2-Phospho-D-glycerate ⇌ 3-Phosphoglycerate in the cytosol. 2-Phospho-D-glycerate 2,3-phosphomutase (EC 5.4.2.12), encoded by OCPOBL_03795 or OCPOBL_15555. KEGG R01518; MetaNetX MNXR102547.
- D-Ribulose5-phosphate ⇌ D-Xylulose5-phosphate in the cytosol. D-Ribulose-5-phosphate 3-epimerase (EC 5.1.3.1), encoded by OCPOBL_02120. KEGG R01529; MetaNetX MNXR104083.
- beta-D-Glucose + ATP → H+ + ADP + beta-D-Glucose 6-phosphate in the cytosol. ATP:beta-D-glucose 6-phosphotransferase (EC 2.7.1.1, 2.7.1.2), encoded by OCPOBL_00040. KEGG R01600; MetaNetX MNXR107081.
- NAD + 3-Mercaptolactate ⇌ H+ + NADH + Mercaptopyruvate in the cytosol. 3-Mercaptolactate:NAD+ oxidoreductase (EC 1.1.1.27), encoded by OCPOBL_23120 or OCPOBL_24750. KEGG R03104; MetaNetX MNXR107949.
- 3-Phospho-D-erythronate ⇌ H2O + Phosphoenol-4-deoxy-3-tetrulosonate in the cytosol. 3-Phospho-D-erythronate hydro-lyase (EC 4.2.1.11), encoded by OCPOBL_03835. KEGG R04206; MetaNetX MNXR108733.
- ATP + ALPHA-D-GLUCOSE → H+ + ADP + 6-O-phosphonato-alpha-D-glucopyranose in the cytosol. ATP:alpha-D-glucose 6-phosphotransferase (EC 2.7.1.1, 2.7.1.2), encoded by OCPOBL_00040.
- 6-O-phosphonato-alpha-D-glucopyranose ⇌ 6-O-phosphonato-beta-D-fructofuranose in the cytosol. alpha-D-Glucose 6-phosphate ketol-isomerase (EC 5.3.1.9), encoded by OCPOBL_16605 or OCPOBL_20340.
- L-ribulose-5-phosphate ⇌ L-Xylulose 5-phosphate in the cytosol. Ribulose Phosphate 3 Epimerase (EC 5.1.3.1), encoded by OCPOBL_02120.

Genes: OCPOBL_28815, OCPOBL_00040, OCPOBL_05090, OCPOBL_03835, OCPOBL_23120, OCPOBL_24750, OCPOBL_16605, OCPOBL_20340, OCPOBL_03755, OCPOBL_03760, OCPOBL_15555, OCPOBL_03795, OCPOBL_02120

Subsystem: BIFIDOSHUNT2